One subsystem of Lactobacillus casei 12A (Tjmoutinho/Lactobacillus), a genome-scale metabolic model of Lacticaseibacillus casei 12A: 8 reactions and 6 genes.
The model file names no subsystems; reactions are grouped by the subsystem or pathway that their identifiers have in BiGG, VMH, KEGG or MetaCyc, so a group may be only a fragment of its pathway.

reaction | equation | compartment | EC | gene rule | PMID
Acetyl-L,L-diaminopimelate aminotransferase | 2-Oxoglutarate + N-acetyl-LL-2,6-diaminopimelate <-> L-Glutamate + L-2-Acetamido-6-oxopimelate | cytosol | 2.6.1.- | 1051650_._8_._peg_._1824 or 1051650_._8_._peg_._2333 | -
Acetyl-CoA:L-2,3,4,5-tetrahydrodipicolinate N2-acetyltransferase | H2O + Acetyl-CoA + tetrahydrodipicolinate <-> CoA + L-2-Acetamido-6-oxopimelate | cytosol | 2.3.1.89 | 1051650_._8_._peg_._2062 | -
N6-Acetyl-LL-2,6-diaminoheptanedioate amidohydrolase | H2O + N-acetyl-LL-2,6-diaminopimelate <-> Acetate + LL-2,6-Diaminopimelate | cytosol | 3.5.1.47 | 1051650_._8_._peg_._2061 | -
LL-2,6-Diaminoheptanedioate 2-epimerase | LL-2,6-Diaminopimelate <-> meso-2,6-Diaminopimelate | cytosol | 5.1.1.7 | 1051650_._8_._peg_._2065 | -
meso-2,6-diaminoheptanedioate carboxy-lyase (L-lysine-forming) | H+ + meso-2,6-Diaminopimelate <-> CO2 + L-Lysine | cytosol | 4.1.1.20 | 1051650_._8_._peg_._2063 | -
UDP-N-acetylmuramoyl-L-alanyl-D-glutamate:(L)-meso-2,6-diaminoheptanedioate gamma-ligase (ADP-forming) | ATP + meso-2,6-Diaminopimelate + UDP-N-acetylmuramoyl-L-alanyl-D-glutamate -> ADP + Phosphate + H+ + UDP-N-acetylmuramoyl-L-alanyl-D-gamma-glutamyl-meso-2-6-diaminopimelate | cytosol | 6.3.2.13 | - | -
UDP-N-acetylmuramoyl-L-alanyl-D-glutamyl-meso-2,6-diaminoheptanedioate:D-alanyl-D-alanine ligase(ADP-forming) | ATP + Ala-Ala + UDP-N-acetylmuramoyl-L-alanyl-D-gamma-glutamyl-meso-2-6-diaminopimelate -> ADP + Phosphate + H+ + UDP-N-acetylmuramoyl-L-alanyl-D-glutamyl-6-carboxy-L-lysyl-D-alanyl- D-alanine | cytosol | 6.3.2.10, 6.3.2.15 | - | -
rxn03012 | L-2-Amino-6-oxopimelate -> H2O + H+ + tetrahydrodipicolinate | cytosol | 3.5.99.- | - | -

Genes: 1051650_._8_._peg_._1824, 1051650_._8_._peg_._2333, 1051650_._8_._peg_._2062, 1051650_._8_._peg_._2065, 1051650_._8_._peg_._2061, 1051650_._8_._peg_._2063

Subsystem: Lysine biosynthesis